Fructose and mannose metabolism in Fervidobacterium nodosum (strain ATCC 35602 / DSM 5306 / Rt17-B1)
Subsystem of Path2Models BMID000000141605, a genome-scale metabolic model of Fervidobacterium nodosum (strain ATCC 35602 / DSM 5306 / Rt17-B1). It holds 15 reactions and 22 genes.
The model assigns no subsystems; reactions are grouped by the KEGG pathway of their KEGG reaction, so a group may be only a fragment of its pathway. Arrows are two-way because the pipeline did not curate directions.

- D-fructofuranose 1,6-bisphosphate(4-) <=> D-glyceraldehyde 3-phosphate + glycerone phosphate in the intracellular. D-fructose-1,6-bisphosphate D-glyceraldehyde-3-phosphate-lyase (glycerone-phosphate-forming) (EC 4.1.2.13), encoded by Fnod_0761 or MetaCyc_GC5M_781_MONOMER.
- glycerone phosphate <=> D-glyceraldehyde 3-phosphate in the intracellular. D-glyceraldehyde-3-phosphate aldose-ketose-isomerase (EC 5.3.1.1), encoded by Fnod_0738 or MetaCyc_GC5M_752_MONOMER.
- D-glyceraldehyde + glycerone phosphate <=> D-fructofuranose 1-phosphate(2-) in the intracellular. D-Fructose 1-phosphate D-glyceraldehyde-3-phosphate-lyase (EC 4.1.2.13), encoded by Fnod_0761 or MetaCyc_GC5M_781_MONOMER.
- H(+) + D-fructofuranose 1,6-bisphosphate(4-) + ADP <=> ATP + D-fructofuranose 1-phosphate(2-) in the intracellular. ATP:D-fructose-1-phosphate 6-phosphotransferase (EC 2.7.1.56), encoded by Fnod_0971 or MetaCyc_GC5M_1603_MONOMER.
- (S)-lactaldehyde + glycerone phosphate <=> L-fuculose 1-phosphate(2-) in the intracellular. L-Fuculose-1-phosphate lactaldehyde-lyase (EC 4.1.2.17), encoded by Fnod_0414.
- H(+) + D-fructofuranose 1,6-bisphosphate(4-) + ADP <=> ATP + beta-D-fructofuranose 6-phosphate(2-) in the intracellular. ATP:D-fructose-6-phosphate 1-phosphotransferase (EC 2.7.1.11), encoded by Fnod_1343 or Fnod_1351 or Fnod_1550 or Fnod_1661 or MetaCyc_GC5M_1603_MONOMER or MetaCyc_GC5M_1394_MONOMER or MetaCyc_GC5M_1716_MONOMER.
- H(+) + ADP + beta-D-fructofuranose 6-phosphate(2-) <=> beta-D-fructofuranose + ATP in the intracellular. ATP:D-fructose 6-phosphotransferase (EC 2.7.1.1, 2.7.1.4), encoded by Fnod_0447.
- beta-D-fructofuranose 6-phosphate(2-) <=> D-mannopyranose 6-phosphate(2-) in the intracellular. D-mannose-6-phosphate aldose-ketose-isomerase (EC 5.3.1.8), encoded by Fnod_0882 or MetaCyc_GC5M_913_MONOMER.
- alpha-D-mannose 1-phosphate(2-) <=> D-mannopyranose 6-phosphate(2-) in the intracellular. D-mannose 6-phosphate 1,6-phosphomutase (EC 5.4.2.8), encoded by Fnod_0486 or MetaCyc_GC5M_494_MONOMER.
- H2O + D-fructofuranose 1,6-bisphosphate(4-) <=> beta-D-fructofuranose 6-phosphate(2-) + phosphate in the intracellular. D-Fructose-1,6-bisphosphate 1-phosphohydrolase (EC 3.1.3.11), encoded by Fnod_1343 or Fnod_1351 or Fnod_1550 or Fnod_1661 or MetaCyc_GC5M_1502_MONOMER.
- H(+) + D-fructofuranose 1,6-bisphosphate(4-) + phosphate <=> diphosphate(3-) + beta-D-fructofuranose 6-phosphate(2-) in the intracellular. diphosphate:D-fructose-6-phosphate 1-phosphotransferase (EC 2.7.1.90), encoded by Fnod_1343 or Fnod_1351 or Fnod_1550 or Fnod_1661.
- H(+) + GTP + alpha-D-mannose 1-phosphate(2-) <=> diphosphate(3-) + GDP-alpha-D-mannose in the intracellular. GTP:alpha-D-mannose-1-phosphate guanylyltransferase (EC 2.7.7.13), encoded by Fnod_0559.
- H(+) + GDP-alpha-D-mannose + phosphate <=> H(+) + GDP(2-) + alpha-D-mannose 1-phosphate(2-) in the intracellular. GDP:D-mannose-1-phosphate guanylyltransferase (EC 2.7.7.22), encoded by Fnod_0559 or MetaCyc_GC5M_568_MONOMER.
- H(+) + NADPH + L-sorbose 1-phosphate <=> D-glucitol 6-phosphate + NADP(+) in the intracellular. R03234 (EC 1.1.1.-), encoded by Fnod_1681.
- L-rhamnofuranose <=> L-rhamnopyranose in the intracellular. R02438, no gene assigned.